Cardiolipin Biosynthesis CL(i-12:0/i-20:0/i-17:0/a-25:0)[rac] (PW501062)

Organism: Homo sapiens
Category: Metabolic

Description:
Cardiolipin (CL) is an important component of the inner mitochondrial membrane where it constitutes about 20% of the total lipid composition. It is essential for the optimal function of numerous enzymes that are involved in mitochondrial energy metabolism (Wikipedia). Cardiolipin biosynthesis occurs mainly in the mitochondria, but there also exists an alternative synthesis route for CDP-diacylglycerol that takes place in the endoplasmic reticulum. This second route may supplement this pathway. All membrane-localized enzymes are coloured dark green in the image. First, dihydroxyacetone phosphate (or glycerone phosphate) from glycolysis is used by the cytosolic enzyme glycerol-3-phosphate dehydrogenase [NAD(+)] to synthesize sn-glycerol 3-phosphate. Second, the mitochondrial outer membrane enzyme glycerol-3-phosphate acyltransferase esterifies an acyl-group to the sn-1 position of sn-glycerol 3-phosphate to form 1-acyl-sn-glycerol 3-phosphate (lysophosphatidic acid or LPA). Third, the enzyme 1-acyl-sn-glycerol-3-phosphate acyltransferase converts LPA into phosphatidic acid (PA or 1,2-diacyl-sn-glycerol 3-phosphate) by esterifying an acyl-group to the sn-2 position of the glycerol backbone. PA is then transferred to the inner mitochondrial membrane to continue cardiolipin synthesis. Fourth, magnesium-dependent phosphatidate cytidylyltransferase catalyzes the conversion of PA into CDP-diacylglycerol. Fifth, CDP-diacylglycerol--glycerol-3-phosphate 3-phosphatidyltransferase synthesizes phosphatidylglycerophosphate (PGP). Sixth, phosphatidylglycerophosphatase and protein-tyrosine phosphatase dephosphorylates PGP to form phosphatidylglycerol (PG). Last, cardiolipin synthase catalyzes the synthesis of cardiolipin by transferring a phosphatidyl group from a second CDP-diacylglycerol to PG. It requires a divalent metal cation cofactor.

Reactions among these elements:
1. Dihydroxyacetone phosphate + NADH => Glycerol 3-phosphate + NAD; catalyst: Glycerol-3-phosphate dehydrogenase [NAD(+)], cytoplasmic (GPD1)
2. Isododecanoyl-CoA + Glycerol 3-phosphate => Coenzyme A + LysoPA(i-12:0/0:0); catalyst: Glycerol-3-phosphate acyltransferase (GPAM)
3. LysoPA(i-12:0/0:0) + Isoeicosanoyl-CoA => PA(i-12:0/i-20:0) + Coenzyme A; catalyst: 1-Acyl-sn-glycerol-3-phosphate acyltransferase epsilon (AGPAT5)
4. Cytidine triphosphate + PA(i-12:0/i-20:0) => Pyrophosphate + CDP-DG(i-12:0/i-20:0); catalyst: Phosphatidate cytidylyltransferase 2 (CDS2)
5. CDP-DG(i-12:0/i-20:0) + Glycerol 3-phosphate => PGP(i-12:0/i-20:0) + Cytidine monophosphate; catalyst: CDP-diacylglycerol--glycerol-3-phosphate 3-phosphatidyltransferase, mitochondrial (PGS1)

Proteins:
Glycerol-3-phosphate dehydrogenase [NAD(+)], cytoplasmic (GPD1, P21695); 1-Acyl-sn-glycerol-3-phosphate acyltransferase epsilon (AGPAT5, Q9NUQ2); Phosphatidate cytidylyltransferase 2 (CDS2, O95674); CDP-diacylglycerol--glycerol-3-phosphate 3-phosphatidyltransferase, mitochondrial (PGS1, Q32NB8); Phosphatidylglycerophosphatase and protein-tyrosine phosphatase 1 (PTPMT1, Q8WUK0); Cardiolipin synthase (CRLS1, Q9UJA2); Glycerol-3-phosphate acyltransferase

Genes in the diagram:
GPAM

Metabolites:
CDP-DG(i-12:0/i-20:0); CDP-DG(i-17:0/a-25:0); Coenzyme A; Cytidine monophosphate; Cytidine triphosphate; Dihydroxyacetone phosphate; Glycerol 3-phosphate; Hydrogen Ion; Isododecanoyl-CoA; Isoeicosanoyl-CoA; LysoPA(i-12:0/0:0); NAD; NADH; PA(i-12:0/i-20:0); PG(16:0/16:0); PGP(i-12:0/i-20:0); Phosphate; Pyrophosphate; Water

References:
PMID 16678169, PMID 21173190, PMID 22409430, PMID 16460752